Dioxin degradation in Halopiger xanaduensis (strain DSM 18323 / JCM 14033 / SH-6)
Subsystem of Path2Models BMID000000141626, a genome-scale metabolic model of Halopiger xanaduensis (strain DSM 18323 / JCM 14033 / SH-6). It holds 2 reactions and 8 genes.
The model assigns no subsystems; reactions are grouped by the KEGG pathway of their KEGG reaction, so a group may be only a fragment of its pathway. Arrows are two-way because the pipeline did not curate directions.

reaction | equation | compartment | EC | gene rule | PMID
MNXR353_i: acetaldehyde:NAD+ oxidoreductase (CoA-acetylating) | H(+) + NADH(2-) + acetyl-CoA(4-) ⇌ CoA + acetaldehyde + NAD(+) | intracellular | 1.2.1.10 | MetaCyc_GIXL_3931_MONOMER or MetaCyc_GIXL_1364_MONOMER or MetaCyc_GIXL_1520_MONOMER or MetaCyc_GIXL_2024_MONOMER or MetaCyc_GIXL_3133_MONOMER or MetaCyc_GIXL_3161_MONOMER or MetaCyc_GIXL_1809_MONOMER | -
MNXR2997_i: 4-hydroxy-2-oxopentanoate pyruvate-lyase (acetaldehyde-forming) | pyruvate + acetaldehyde ⇌ 4-hydroxy-2-oxopentanoate | intracellular | 4.1.3.39 | MetaCyc_GIXL_1784_MONOMER | -

Genes: MetaCyc_GIXL_3931_MONOMER, MetaCyc_GIXL_1364_MONOMER, MetaCyc_GIXL_1520_MONOMER, MetaCyc_GIXL_2024_MONOMER, MetaCyc_GIXL_3133_MONOMER, MetaCyc_GIXL_3161_MONOMER, MetaCyc_GIXL_1809_MONOMER, MetaCyc_GIXL_1784_MONOMER